Biosynthesis of 12-, 14- and 16-membered macrolides in Streptomyces albus J1074
Subsystem of KEGG-1 (Salb-GEM), a genome-scale metabolic model of Streptomyces albus J1074. It holds 12 reactions and 15 genes.

1. propanoyl-CoA:(2S)-methylmalonyl-CoA malonyltransferase (cyclizing); (R00918), EC 2.3.1.94
   6 NADPH + 6 H+ + Propanoyl-CoA + 6 (S)-Methylmalonyl-CoA ⇌ H2O + 6 NADP+ + 7 CoA + 6 CO2 + 6-Deoxyerythronolide B  (system)
   Genes: WP_015508323.1 or WP_015508322.1 or WP_015508325.1 or WP_015508324.1 or WP_050777426.1 or WP_015508328.1 or WP_015506675.1 or WP_015508348.1 or WP_015508346.1 or WP_003952144.1 or WP_003946497.1
   Note: Included by getKEGGModelFromOrganism (using HMMs)

2. 6-deoxyerythronolide-B,NADPH:oxygen oxidoreductase (R05270), EC 1.14.15.35
   Oxygen + 2 H+ + 2 Reduced ferredoxin + 6-Deoxyerythronolide B ⇌ H2O + 2 Oxidized ferredoxin + Erythronolide B  (system)
   Genes: WP_003950346.1 or WP_008413051.1
   Note: Included by getKEGGModelFromOrganism (using HMMs)

3. dTDP-L-mycarose:erythronolide-B 3-O-alpha-mycarosyltransferase (R05530), EC 2.4.1.328
   Erythronolide B + dTDP-L-mycarose ⇌ dTDP + 3-O-alpha-Mycarosylerythronolide B  (system)
   Genes: WP_003951747.1
   Note: Included by getKEGGModelFromOrganism (using HMMs)

4. dTDP-D-desosamine:3-O-mycarosylerythronolide-B 5-O-beta-D-desosaminyltransferase (R05531), EC 2.4.1.278
   3-O-alpha-Mycarosylerythronolide B + dTDP-D-desosamine ⇌ dTDP + Erythromycin D  (system)
   Genes: WP_003951747.1
   Note: Included by getKEGGModelFromOrganism (using HMMs)

5. rxn04333 (R06472)
   NADPH + H+ + 5-Oxoavermectin ''2a'' aglycone → NADP+ + Avermectin B2a aglycone  (system)
   Genes: WP_003946506.1
   Note: Included by getKEGGModelFromOrganism (using HMMs)

6. rxn04334 (R06473)
   NADPH + H+ + 5-Oxoavermectin ''1a'' aglycone ⇌ NADP+ + Avermectin B1a aglycone  (system)
   Genes: WP_003946506.1
   Note: Included by getKEGGModelFromOrganism (using HMMs)

7. rxn04335 (R06474)
   NADPH + H+ + 5-Oxoavermectin ''2b'' aglycone → NADP+ + Avermectin B2b aglycone  (system)
   Genes: WP_003946506.1
   Note: Included by getKEGGModelFromOrganism (using HMMs)

8. rxn04336 (R06475)
   NADPH + H+ + 5-Oxoavermectin ''1b'' aglycone ⇌ NADP+ + Avermectin B1b aglycone  (system)
   Genes: WP_003946506.1
   Note: Included by getKEGGModelFromOrganism (using HMMs)

9. R06480
   9 NADPH + 9 H+ + 7 Malonyl-CoA + 2-Methylbutanoyl-CoA + 5 Methylmalonyl-CoA → 5 H2O + 9 NADP+ + 13 CoA + 12 CO2 + 6,8a-Seco-6,8a-deoxy-5-oxoavermectin ''2a'' aglycone  (system)
   Genes: WP_015508323.1 or WP_015508322.1 or WP_015508325.1 or WP_015508324.1 or WP_050777426.1 or WP_015508328.1 or WP_015506675.1 or WP_015508348.1 or WP_015508346.1 or WP_003952144.1 or WP_003946497.1
   Note: Included by getKEGGModelFromOrganism (using HMMs)

10. R06481
   9 NADPH + 9 H+ + 7 Malonyl-CoA + 2-Methylbutanoyl-CoA + 5 Methylmalonyl-CoA ⇌ 6 H2O + 9 NADP+ + 13 CoA + 12 CO2 + 6,8a-Seco-6,8a-deoxy-5-oxoavermectin ''1a'' aglycone  (system)
   Genes: WP_015508323.1 or WP_015508322.1 or WP_015508325.1 or WP_015508324.1 or WP_050777426.1 or WP_015508328.1 or WP_015506675.1 or WP_015508348.1 or WP_015508346.1 or WP_003952144.1 or WP_003946497.1
   Note: Included by getKEGGModelFromOrganism (using HMMs)

11. R06482
   9 NADPH + 9 H+ + 7 Malonyl-CoA + 2-Methylpropanoyl-CoA + 5 Methylmalonyl-CoA → 5 H2O + 9 NADP+ + 13 CoA + 12 CO2 + 6,8a-Seco-6,8a-deoxy-5-oxoavermectin ''2b'' aglycone  (system)
   Genes: WP_015508323.1 or WP_015508322.1 or WP_015508325.1 or WP_015508324.1 or WP_050777426.1 or WP_015508328.1 or WP_015506675.1 or WP_015508348.1 or WP_015508346.1 or WP_003952144.1 or WP_003946497.1
   Note: Included by getKEGGModelFromOrganism (using HMMs)

12. R06483
   9 NADPH + 9 H+ + 7 Malonyl-CoA + 2-Methylpropanoyl-CoA + 5 Methylmalonyl-CoA ⇌ 6 H2O + 9 NADP+ + 13 CoA + 12 CO2 + 6,8a-Seco-6,8a-deoxy-5-oxoavermectin ''1b'' aglycone  (system)
   Genes: WP_015508323.1 or WP_015508322.1 or WP_015508325.1 or WP_015508324.1 or WP_050777426.1 or WP_015508328.1 or WP_015506675.1 or WP_015508348.1 or WP_015508346.1 or WP_003952144.1 or WP_003946497.1
   Note: Included by getKEGGModelFromOrganism (using HMMs)

Genes: WP_015508323.1, WP_015508322.1, WP_015508325.1, WP_015508324.1, WP_050777426.1, WP_015508328.1, WP_015506675.1, WP_015508348.1, WP_015508346.1, WP_003952144.1, WP_003946497.1, WP_003950346.1, WP_008413051.1, WP_003951747.1, WP_003946506.1